blankName (saracardoso/Metabolic_Models): Peptide metabolism (part 2 of 2)
Organism: Homo sapiens
242 reactions.

124. Metabolism (Formation/Degradation) of LysCysHis (MAR11100)
   2 H2O + Lysyl-Cysteinyl-Histidine => cysteine + histidine + lysine  (cytosol) Closed in the default model.

125. Metabolism (Formation/Degradation) of LysGlnPhe (MAR11101)
   2 H2O + Lysyl-Glutaminyl-Phenylalanine => glutamine + lysine + phenylalanine  (cytosol) Closed in the default model.

126. Metabolism (Formation/Degradation) of LysGluGlu (MAR11102)
   2 H2O + Lysyl-Glutamyl-Glutamate => 2 glutamate + lysine  (cytosol) Closed in the default model.

127. Metabolism (Formation/Degradation) of LysLysLys (MAR11103)
   2 H2O + Lysyl-Lysyl-Lysine => 3 lysine  (cytosol) Closed in the default model.

128. Metabolism (Formation/Degradation) of LysPheIle (MAR11104)
   2 H2O + Lysyl-Phenylalanyl-Isoleucine => isoleucine + lysine + phenylalanine  (cytosol) Closed in the default model.

129. Metabolism (Formation/Degradation) of LysTrpArg (MAR11105)
   2 H2O + Lysyl-Tryptophanyl-Arginine => arginine + lysine + tryptophan  (cytosol) Closed in the default model.

130. Metabolism (Formation/Degradation) of LystyrIle (MAR11106)
   2 H2O + Lysyl-Tyrosyl-Isoleucine => isoleucine + lysine + tyrosine  (cytosol) Closed in the default model.

131. Metabolism (Formation/Degradation) of LysValPhe (MAR11107)
   2 H2O + Lysyl-Valyl-Phenylalanine => lysine + phenylalanine + valine  (cytosol) Closed in the default model.

132. Metabolism (Formation/Degradation) of LysValTrp (MAR11108)
   2 H2O + Lysyl-Valyl-Tryptophan => lysine + tryptophan + valine  (cytosol) Closed in the default model.

133. Metabolism (Formation/Degradation) of MetArgLeu (MAR11109)
   2 H2O + Methionyl-Arginyl-Leucine => arginine + leucine + methionine  (cytosol) Closed in the default model.

134. Metabolism (Formation/Degradation) of MetAsntyr (MAR11110)
   2 H2O + Methionyl-Asparaginyl-Tyrosine => asparagine + methionine + tyrosine  (cytosol) Closed in the default model.

135. Metabolism (Formation/Degradation) of MetGlntyr (MAR11111)
   2 H2O + Methionyl-Glutaminyl-Tyrosine => glutamine + methionine + tyrosine  (cytosol) Closed in the default model.

136. Metabolism (Formation/Degradation) of MetGlyArg (MAR11112)
   2 H2O + Methionyl-Glycyl-Arginine => arginine + glycine + methionine  (cytosol) Closed in the default model.

137. Metabolism (Formation/Degradation) of MetHisLys (MAR11113)
   2 H2O + Methionyl-Histidyl-Lysine => histidine + lysine + methionine  (cytosol) Closed in the default model.

138. Metabolism (Formation/Degradation) of MetMetIle (MAR11114)
   2 H2O + Methionyl-Methionyl-Isoleucine => isoleucine + 2 methionine  (cytosol) Closed in the default model.

139. Metabolism (Formation/Degradation) of MetPheArg (MAR11115)
   2 H2O + Methionyl-Phenylalanyl-Arginine => arginine + methionine + phenylalanine  (cytosol) Closed in the default model.

140. Metabolism (Formation/Degradation) of MetTrpPhe (MAR11116)
   2 H2O + Methionyl-Tryptophanyl-Phenylalanine => methionine + phenylalanine + tryptophan  (cytosol) Closed in the default model.

141. Metabolism (Formation/Degradation) of PheAsnMet (MAR11117)
   2 H2O + Phenylalanyl-Asparaginyl-Methionine => asparagine + methionine + phenylalanine  (cytosol) Closed in the default model.

142. Metabolism (Formation/Degradation) of PheAsp (MAR11118)
   H2O + Phenylalanyl-Aspartate => aspartate + phenylalanine  (cytosol) Closed in the default model.

143. Metabolism (Formation/Degradation) of PheGlnPhe (MAR11119)
   2 H2O + Phenylalanyl-Glutaminyl-Phenylalanine => glutamine + 2 phenylalanine  (cytosol) Closed in the default model.

144. Metabolism (Formation/Degradation) of PheLeu (MAR11120)
   H2O + Phenylalanyl-Leucine => leucine + phenylalanine  (cytosol) Closed in the default model.

145. Metabolism (Formation/Degradation) of PheLeuAsp (MAR11121)
   2 H2O + Phenylalanyl-Leucyl-Aspartate => aspartate + leucine + phenylalanine  (cytosol) Closed in the default model.

146. Metabolism (Formation/Degradation) of PheLeuHis (MAR11122)
   2 H2O + Phenylalanyl-Leucyl-Histidine => histidine + leucine + phenylalanine  (cytosol) Closed in the default model.

147. Metabolism (Formation/Degradation) of PheLysAla (MAR11123)
   2 H2O + Phenylalanyl-Lysyl-Alanine => alanine + lysine + phenylalanine  (cytosol) Closed in the default model.

148. Metabolism (Formation/Degradation) of PheLysPro (MAR11124)
   2 H2O + Phenylalanyl-Lysyl-Proline => lysine + phenylalanine + proline  (cytosol) Closed in the default model.

149. Metabolism (Formation/Degradation) of PhePhe (MAR11125)
   H2O + Phenylalanyl-Phenylalanine => 2 phenylalanine  (cytosol) Closed in the default model.

150. Metabolism (Formation/Degradation) of PhePheAsn (MAR11126)
   2 H2O + Phenylalanyl-Phenylalaninyl-Asparagine => asparagine + 2 phenylalanine  (cytosol) Closed in the default model.

151. Metabolism (Formation/Degradation) of PhePheThr (MAR11127)
   2 H2O + Phenylalanyl-Phenylalaninyl-Threonine => 2 phenylalanine + threonine  (cytosol) Closed in the default model.

152. Metabolism (Formation/Degradation) of PheProArg (MAR11128)
   2 H2O + Phenylalanyl-Prolyl-Arginine => arginine + phenylalanine + proline  (cytosol) Closed in the default model.

153. Metabolism (Formation/Degradation) of PheSerTrp (MAR11129)
   2 H2O + Phenylalanyl-Seryl-Tryptophan => phenylalanine + serine + tryptophan  (cytosol) Closed in the default model.

154. Metabolism (Formation/Degradation) of PheThrLys (MAR11130)
   2 H2O + Phenylalanyl-Threonyl-Lysine => lysine + phenylalanine + threonine  (cytosol) Closed in the default model.

155. Metabolism (Formation/Degradation) of PheTrpLeu (MAR11131)
   2 H2O + Phenylalanyl-Tryptophanyl-Leucine => leucine + phenylalanine + tryptophan  (cytosol) Closed in the default model.

156. Metabolism (Formation/Degradation) of Phetyr (MAR11132)
   H2O + Phenylalanyl-Tyrosine => phenylalanine + tyrosine  (cytosol) Closed in the default model.

157. Metabolism (Formation/Degradation) of PhetyrGln (MAR11133)
   2 H2O + Phenylalanyl-Tyrosinyl-Glutamine => glutamine + phenylalanine + tyrosine  (cytosol) Closed in the default model.

158. Metabolism (Formation/Degradation) of PhetyrLys (MAR11134)
   2 H2O + Phenylalanyl-Tyrosinyl-Lysine => lysine + phenylalanine + tyrosine  (cytosol) Closed in the default model.

159. Metabolism (Formation/Degradation) of ProArgAsp (MAR11135)
   2 H2O + Prolyl-Arginyl-Aspartate => arginine + aspartate + proline  (cytosol) Closed in the default model.

160. Metabolism (Formation/Degradation) of ProArgCys (MAR11136)
   2 H2O + Prolyl-Arginyl-Cysteine => arginine + cysteine + proline  (cytosol) Closed in the default model.

161. Metabolism (Formation/Degradation) of ProAsnCys (MAR11137)
   2 H2O + Prolyl-Asparaginyl-Cysteine => asparagine + cysteine + proline  (cytosol) Closed in the default model.

162. Metabolism (Formation/Degradation) of ProCys (MAR11138)
   H2O + Prolyl-Cysteine => cysteine + proline  (cytosol) Closed in the default model.

163. Metabolism (Formation/Degradation) of ProGlnPro (MAR11139)
   2 H2O + Prolyl-Glutaminyl-Proline => glutamine + 2 proline  (cytosol) Closed in the default model.

164. Metabolism (Formation/Degradation) of ProGluLys (MAR11140)
   2 H2O + Prolyl-Glutamatsyl-Lysine => glutamate + lysine + proline  (cytosol) Closed in the default model.

165. Metabolism (Formation/Degradation) of ProHis (MAR11141)
   H2O + Prolyl-Histidine => histidine + proline  (cytosol) Closed in the default model.

166. Metabolism (Formation/Degradation) of ProLeuArg (MAR11143)
   2 H2O + Prolyl-Leucyl-Arginine => arginine + leucine + proline  (cytosol) Closed in the default model.

167. Metabolism (Formation/Degradation) of ProLysPro (MAR11144)
   2 H2O + Prolyl-Lysyl-Proline => lysine + 2 proline  (cytosol) Closed in the default model.

168. Metabolism (Formation/Degradation) of ProPhe (MAR11145)
   H2O + Prolyl-Phenylalanine => phenylalanine + proline  (cytosol) Closed in the default model.

169. Metabolism (Formation/Degradation) of ProProArg (MAR11146)
   2 H2O + Prolyl-Prolyl-Arginine => arginine + 2 proline  (cytosol) Closed in the default model.

170. Metabolism (Formation/Degradation) of ProProPro (MAR11147)
   2 H2O + Prolyl-Prolyl-Proline => 3 proline  (cytosol) Closed in the default model.

171. Metabolism (Formation/Degradation) of ProTrpLys (MAR11148)
   2 H2O + Prolyl-Tryptophanyl-Lysine => lysine + proline + tryptophan  (cytosol) Closed in the default model.

172. Metabolism (Formation/Degradation) of ProTrpThr (MAR11149)
   2 H2O + Prolyl-Tryptophanyl-Threonine => proline + threonine + tryptophan  (cytosol) Closed in the default model.

173. Metabolism (Formation/Degradation) of ProValGln (MAR11150)
   2 H2O + Prolyl-Valyl-Glutamine => glutamine + proline + valine  (cytosol) Closed in the default model.

174. Metabolism (Formation/Degradation) of SerArgAla (MAR11151)
   2 H2O + Seryl-Arginyl-Alanine => alanine + arginine + serine  (cytosol) Closed in the default model.

175. Metabolism (Formation/Degradation) of SerArgTrp (MAR11152)
   2 H2O + Seryl-Arginyl-Tryptophan => arginine + serine + tryptophan  (cytosol) Closed in the default model.

176. Metabolism (Formation/Degradation) of SerCysArg (MAR11153)
   2 H2O + Seryl-Cysteinyl-Arginine => arginine + cysteine + serine  (cytosol) Closed in the default model.

177. Metabolism (Formation/Degradation) of SerGlyGlu (MAR11154)
   2 H2O + Seryl-Glycyl-Glutamate => glutamate + glycine + serine  (cytosol) Closed in the default model.

178. Metabolism (Formation/Degradation) of SerLysHis (MAR11155)
   2 H2O + Seryl-Lysyl-Histidine => histidine + lysine + serine  (cytosol) Closed in the default model.

179. Metabolism (Formation/Degradation) of SerPheLys (MAR11156)
   2 H2O + Seryl-Phenylalanyl-Lysine => lysine + phenylalanine + serine  (cytosol) Closed in the default model.

180. Metabolism (Formation/Degradation) of SerTrpHis (MAR11157)
   2 H2O + Seryl-Tryptophanyl-Histidine => histidine + serine + tryptophan  (cytosol) Closed in the default model.

181. Metabolism (Formation/Degradation) of ThrArgtyr (MAR11158)
   2 H2O + Threonyl-Arginyl-Tyrosine => arginine + threonine + tyrosine  (cytosol) Closed in the default model.

182. Metabolism (Formation/Degradation) of ThrAsntyr (MAR11159)
   2 H2O + Threonyl-Asparaginyl-Tyrosine => asparagine + threonine + tyrosine  (cytosol) Closed in the default model.

183. Metabolism (Formation/Degradation) of ThrGlnGlu (MAR11160)
   2 H2O + Threonyl-Glutaminyl-Glutamate => glutamate + glutamine + threonine  (cytosol) Closed in the default model.

184. Metabolism (Formation/Degradation) of ThrGlntyr (MAR11161)
   2 H2O + Threonyl-Glutaminyl-Tyrosine => glutamine + threonine + tyrosine  (cytosol) Closed in the default model.

185. Metabolism (Formation/Degradation) of ThrHisHis (MAR11162)
   2 H2O + Threonyl-Histidinyl-Histidine => 2 histidine + threonine  (cytosol) Closed in the default model.

186. Metabolism (Formation/Degradation) of ThrIleArg (MAR11163)
   2 H2O + Threonyl-Isoleucyl-Arginine => arginine + isoleucine + threonine  (cytosol) Closed in the default model.

187. Metabolism (Formation/Degradation) of ThrMetArg (MAR11164)
   2 H2O + Threonyl-Methionyl-Arginine => arginine + methionine + threonine  (cytosol) Closed in the default model.

188. Metabolism (Formation/Degradation) of ThrPheArg (MAR11165)
   2 H2O + Threonyl-Phenylalanyl-Arginine => arginine + phenylalanine + threonine  (cytosol) Closed in the default model.

189. Metabolism (Formation/Degradation) of ThrSerArg (MAR11166)
   2 H2O + Threonyl-Seryl-Arginine => arginine + serine + threonine  (cytosol) Closed in the default model.

190. Metabolism (Formation/Degradation) of ThrThrArg (MAR11167)
   2 H2O + Threonyl-Threonyl-Arginine => arginine + 2 threonine  (cytosol) Closed in the default model.

191. Metabolism (Formation/Degradation) of ThrtyrMet (MAR11168)
   2 H2O + Threonyl-Tyrosyl-Methionine => methionine + threonine + tyrosine  (cytosol) Closed in the default model.

192. Metabolism (Formation/Degradation) of TrpAlaPro (MAR11169)
   2 H2O + Tryptophanyl-Alanyl-Proline => alanine + proline + tryptophan  (cytosol) Closed in the default model.

193. Metabolism (Formation/Degradation) of TrpArgAla (MAR11170)
   2 H2O + Tryptophanyl-Arginyl-Alanine => alanine + arginine + tryptophan  (cytosol) Closed in the default model.

194. Metabolism (Formation/Degradation) of TrpAspAsp (MAR11171)
   2 H2O + Tryptophanyl-Aspartyl-Aspartate => 2 aspartate + tryptophan  (cytosol) Closed in the default model.

195. Metabolism (Formation/Degradation) of TrpGlnGln (MAR11172)
   2 H2O + Tryptophanyl-Glutaminyl-Glutamine => 2 glutamine + tryptophan  (cytosol) Closed in the default model.

196. Metabolism (Formation/Degradation) of TrpGluGly (MAR11173)
   2 H2O + Tryptophanyl-Glutamyl-Glycine => glutamate + glycine + tryptophan  (cytosol) Closed in the default model.

197. Metabolism (Formation/Degradation) of TrpGluLeu (MAR11174)
   2 H2O + Tryptophanyl-Glutamyl-Leucine => glutamate + leucine + tryptophan  (cytosol) Closed in the default model.

198. Metabolism (Formation/Degradation) of TrpGluPro (MAR11175)
   2 H2O + Tryptophanyl-Glutamyl-Proline => glutamate + proline + tryptophan  (cytosol) Closed in the default model.

199. Metabolism (Formation/Degradation) of TrpGlutyr (MAR11176)
   2 H2O + Tryptophanyl-Glutamyl-Tyrosine => glutamate + tryptophan + tyrosine  (cytosol) Closed in the default model.

200. Metabolism (Formation/Degradation) of TrpGlyVal (MAR11179)
   2 H2O + Tryptophanyl-Glycyl-Valine => glycine + tryptophan + valine  (cytosol) Closed in the default model.

201. Metabolism (Formation/Degradation) of TrpHisMet (MAR11180)
   2 H2O + Tryptophanyl-Histidyl-Methionine => histidine + methionine + tryptophan  (cytosol) Closed in the default model.

202. Metabolism (Formation/Degradation) of TrpIleLys (MAR11181)
   2 H2O + Tryptophanyl-Isoleucyl-Lysine => isoleucine + lysine + tryptophan  (cytosol) Closed in the default model.

203. Metabolism (Formation/Degradation) of TrpIleTrp (MAR11182)
   2 H2O + Tryptophanyl-Isoleucyl-Tryptophan => isoleucine + 2 tryptophan  (cytosol) Closed in the default model.

204. Metabolism (Formation/Degradation) of TrpLeuVal (MAR11183)
   2 H2O + Tryptophanyl-Leucyl-Valine => leucine + tryptophan + valine  (cytosol) Closed in the default model.

205. Metabolism (Formation/Degradation) of TrpLys (MAR11184)
   H2O + Tryptophanyl-Lysine => lysine + tryptophan  (cytosol) Closed in the default model.

206. Metabolism (Formation/Degradation) of TrpMetArg (MAR11185)
   2 H2O + Tryptophanyl-Methionyl-Arginine => arginine + methionine + tryptophan  (cytosol) Closed in the default model.

207. Metabolism (Formation/Degradation) of TrpMetVal (MAR11186)
   2 H2O + Tryptophanyl-Methionyl-Valine => methionine + tryptophan + valine  (cytosol) Closed in the default model.

208. Metabolism (Formation/Degradation) of TrpPhe (MAR11187)
   H2O + Tryptophanyl-Phenylalanine => phenylalanine + tryptophan  (cytosol) Closed in the default model.

209. Metabolism (Formation/Degradation) of TrpProLeu (MAR11189)
   2 H2O + Tryptophanyl-Prolyl-Leucine => leucine + proline + tryptophan  (cytosol) Closed in the default model.

210. Metabolism (Formation/Degradation) of TrpProVal (MAR11190)
   2 H2O + Tryptophanyl-Prolyl-Valine => proline + tryptophan + valine  (cytosol) Closed in the default model.

211. Metabolism (Formation/Degradation) of TrpSertyr (MAR11191)
   2 H2O + Tryptophanyl-Seryl-Tyrosine => serine + tryptophan + tyrosine  (cytosol) Closed in the default model.

212. Metabolism (Formation/Degradation) of TrpThrGlu (MAR11192)
   2 H2O + Tryptophanyl-Threonyl-Glutamate => glutamate + threonine + tryptophan  (cytosol) Closed in the default model.

213. Metabolism (Formation/Degradation) of TrpThrIle (MAR11193)
   2 H2O + Tryptophanyl-Threonyl-Isoleucine => isoleucine + threonine + tryptophan  (cytosol) Closed in the default model.

214. Metabolism (Formation/Degradation) of TrpThrtyr (MAR11194)
   2 H2O + Tryptophanyl-Threonyl-Tyrosine => threonine + tryptophan + tyrosine  (cytosol) Closed in the default model.

215. Metabolism (Formation/Degradation) of TrptyrGln (MAR11195)
   2 H2O + Tryptophanyl-Tyrosyl-Glutamine => glutamine + tryptophan + tyrosine  (cytosol) Closed in the default model.

216. Metabolism (Formation/Degradation) of Trptyrtyr (MAR11196)
   2 H2O + Tryptophanyl-Tyrosyl-Tyrosine => tryptophan + 2 tyrosine  (cytosol) Closed in the default model.

217. Metabolism (Formation/Degradation) of TrpValAsp (MAR11197)
   2 H2O + Tryptophanyl-Valyl-Aspartate => aspartate + tryptophan + valine  (cytosol) Closed in the default model.

218. Metabolism (Formation/Degradation) of TyrAla (MAR11198)
   H2O + Tyrosyl-Alanine => alanine + tyrosine  (cytosol) Closed in the default model.

219. Metabolism (Formation/Degradation) of TyrAlaPhe (MAR11199)
   2 H2O + Tyrosyl-Alaninyl-Phenylalanine => alanine + phenylalanine + tyrosine  (cytosol) Closed in the default model.

220. Metabolism (Formation/Degradation) of TyrArgGlu (MAR11200)
   2 H2O + Tyrosyl-Arginyl-Glutamate => arginine + glutamate + tyrosine  (cytosol) Closed in the default model.

221. Metabolism (Formation/Degradation) of TyrArgSer (MAR11201)
   2 H2O + Tyrosyl-Arginyl-Serine => arginine + serine + tyrosine  (cytosol) Closed in the default model.

222. Metabolism (Formation/Degradation) of TyrAspArg (MAR11202)
   2 H2O + Tyrosyl-Aspartyl-Arginine => arginine + aspartate + tyrosine  (cytosol) Closed in the default model.

223. Metabolism (Formation/Degradation) of TyrCysGly (MAR11203)
   2 H2O + Tyrosyl-Cysteinyl-Glycine => cysteine + glycine + tyrosine  (cytosol) Closed in the default model.

224. Metabolism (Formation/Degradation) of TyrCysThr (MAR11204)
   2 H2O + Tyrosyl-Cysteinyl-Threonine => cysteine + threonine + tyrosine  (cytosol) Closed in the default model.

225. Metabolism (Formation/Degradation) of TyrGlu (MAR11205)
   H2O + Tyrosyl-Glutamate => glutamate + tyrosine  (cytosol) Closed in the default model.

226. Metabolism (Formation/Degradation) of TyrLeuArg (MAR11206)
   2 H2O + Tyrosyl-Leucyl-Arginine => arginine + leucine + tyrosine  (cytosol) Closed in the default model.

227. Metabolism (Formation/Degradation) of TyrPhetyr (MAR11207)
   2 H2O + Tyrosyl-Phenylalanyl-Tyrosine => phenylalanine + 2 tyrosine  (cytosol) Closed in the default model.

228. Metabolism (Formation/Degradation) of TyrThr (MAR11208)
   H2O + Tyrosyl-Threonine => threonine + tyrosine  (cytosol) Closed in the default model.

229. Metabolism (Formation/Degradation) of TyrTrpPhe (MAR11209)
   2 H2O + Tyrosyl-Tryptophanyl-Phenylalanine => phenylalanine + tryptophan + tyrosine  (cytosol) Closed in the default model.

230. Metabolism (Formation/Degradation) of Tyrtyr (MAR11210)
   H2O + Tyrosyl-Tyrosine => 2 tyrosine  (cytosol) Closed in the default model.

231. Metabolism (Formation/Degradation) of TyrValMet (MAR11211)
   2 H2O + Tyrosyl-Valyl-Methionine => methionine + tyrosine + valine  (cytosol) Closed in the default model.

232. Metabolism (Formation/Degradation) of ValArgGly (MAR11212)
   2 H2O + Valyl-Arginyl-Glycine => arginine + glycine + valine  (cytosol) Closed in the default model.

233. Metabolism (Formation/Degradation) of ValHisAsn (MAR11213)
   2 H2O + Valyl-Histidyl-Asparagine => asparagine + histidine + valine  (cytosol) Closed in the default model.

234. Metabolism (Formation/Degradation) of ValLeuPhe (MAR11214)
   2 H2O + Valyl-Leucyl-Phenylalanine => leucine + phenylalanine + valine  (cytosol) Closed in the default model.

235. Metabolism (Formation/Degradation) of ValLystyr (MAR11215)
   2 H2O + Valyl-Lysyl-Tyrosine => lysine + tyrosine + valine  (cytosol) Closed in the default model.

236. Metabolism (Formation/Degradation) of ValPheArg (MAR11216)
   2 H2O + Valyl-Phenylalanyl-Arginine => arginine + phenylalanine + valine  (cytosol) Closed in the default model.

237. Metabolism (Formation/Degradation) of ValProTrp (MAR11217)
   2 H2O + Valyl-Prolyl-Tryptophan => proline + tryptophan + valine  (cytosol) Closed in the default model.

238. Metabolism (Formation/Degradation) of ValSerArg (MAR11218)
   2 H2O + Valyl-Seryl-Arginine => arginine + serine + valine  (cytosol) Closed in the default model.

239. Metabolism (Formation/Degradation) of ValTrpPhe (MAR11219)
   2 H2O + Valyl-Tryptophanyl-Phenylalanine => phenylalanine + tryptophan + valine  (cytosol) Closed in the default model.

240. Metabolism (Formation/Degradation) of ValTrpVal (MAR11220)
   2 H2O + Valyl-Tryptophanyl-Valine => tryptophan + 2 valine  (cytosol) Closed in the default model.

241. Metabolism (Formation/Degradation) of ValVal (MAR11221)
   H2O + Valyl-Valine => 2 valine  (cytosol) Closed in the default model.

242. Metabolism (Formation/Degradation) of TrpGlyAsp (MAR11222)
   2 H2O + Tryptophanyl-Glycyl-Aspartate => aspartate + glycine + tryptophan  (cytosol) Closed in the default model.